Arachidonic acid metabolism in Xanthomonas campestris pv. campestris (strain 8004)
Subsystem of Path2Models BMID000000141942, a genome-scale metabolic model of Xanthomonas campestris pv. campestris (strain 8004). It holds 4 reactions and 7 genes.
The model assigns no subsystems; reactions are grouped by the KEGG pathway of their KEGG reaction, so a group may be only a fragment of its pathway. Arrows are two-way because the pipeline did not curate directions.

- 15(S)-HPETE(1-) + 2 glutathione ⇌ glutathione disulfide(2-) + H2O + 15(S)-HETE(1-) in the intracellular. Glutathione: 15-HPETE oxidoreductase (EC 1.11.1.9), encoded by XC_2735 or XC_2825 or XC_4302.
- 2 glutathione + 5(S)-HPTE ⇌ glutathione disulfide(2-) + H2O + 5-hydroxy-6E,8Z,11Z,14Z-icosatetraenoate in the intracellular. Glutathione: 5-HPETE oxidoreductase (EC 1.11.1.9), encoded by XC_2735 or XC_2825 or XC_4302.
- arachidonate + 1-acylglycerophosphocholine ⇌ a 1,2-diacyl-sn-glycero-3-phosphocholine + H2O in the intracellular. Phosphatidylcholine 2-acylhydrolase (EC 3.1.1.4), encoded by XC_2818.
- H(+) + an L-amino acid + leukotriene C4 ⇌ 5-L-glutamyl amino acid + leukotriene D4 in the intracellular. (5-Glutamyl)-peptide:amino-acid 5-glutamyltransferase (EC 2.3.2.2), encoded by XC_0301 or XC_0842 or XC_1726.

Genes: XC_2735, XC_2825, XC_4302, XC_2818, XC_0301, XC_0842, XC_1726